One subsystem of Phenylobacterium-zucineum (paromita98/RECONSTRUCTION-OF-GENOME-SCALE-METABOLIC-MODEL), a genome-scale metabolic model of Phenylobacterium zucineum: 17 reactions and 3 genes.

1. D-fructose-1,6-bisphosphate D-glyceraldehyde-3-phosphate-lyase (glycerone-phosphate-forming), EC 4.1.2.13, 4.1.2.7
   D-fructose-1,6-bisphosphate <=> Glycerone-phosphate + Glyceraldehyde3-phosphate  (cytosol)
   KEGG R01068; MetaNetX MNXR99459

2. Sedoheptulose 1,7-bisphosphate D-glyceraldehyde-3-phosphate-lyase, EC 4.1.2.13, 4.1.2.7
   Sedoheptulose 1,7-bisphosphate <=> Glycerone-phosphate + D-Erythrose4-phosphate  (cytosol)
   KEGG R01829; MetaNetX MNXR99461

3. D-Fructose 1-phosphate D-glyceraldehyde-3-phosphate-lyase, EC 4.1.2.13, 4.1.2.7
   D-fructose-1-phosphate <=> Glycerone-phosphate + D-Glyceraldehyde  (cytosol)
   KEGG R02568; MetaNetX MNXR99460

4. beta-D-fructose-1,6-bisphosphate D-glyceraldehyde-3-phosphate-lyase (glycerone-phosphate-forming), EC 4.1.2.13, 4.1.2.7
   1,6-di-O-phosphonato-beta-D-fructofuranose <=> Glycerone-phosphate + Glyceraldehyde3-phosphate  (cytosol)

5. D-Fructose 6-phosphate:D-glyceraldehyde-3-phosphate glycolaldehyde transferase, EC 2.2.1.1
   D-fructose-6-phosphate + Glyceraldehyde3-phosphate <=> D-Xylulose5-phosphate + D-Erythrose4-phosphate  (cytosol)
   Genes: NC_011144_1_3618352_3620262
   KEGG R01067; MetaNetX MNXR106812

6. D-Ribulose-5-phosphate 3-epimerase, EC 5.1.3.1
   D-Ribulose5-phosphate <=> D-Xylulose5-phosphate  (cytosol)
   Genes: NC_011144_1_3961889_3961245
   KEGG R01529; MetaNetX MNXR104083

7. Sedoheptulose-7-phosphate:D-glyceraldehyde-3-phosphate glycolaldehyde transferase, EC 2.2.1.1
   Glyceraldehyde3-phosphate + Sedoheptulose7-phosphate <=> ribose-5-phosphate + D-Xylulose5-phosphate  (cytosol)
   Genes: NC_011144_1_3618352_3620262
   MetaNetX MNXR107105

8. D-ribose-5-phosphate aldose-ketose-isomerase, EC 5.3.1.6
   ribose-5-phosphate <=> D-Ribulose5-phosphate  (cytosol)
   Genes: NC_011144_1_2223349_2222717
   MetaNetX MNXR106809

9. D-ribose-5-phosphate aldose-ketose-isomerase, EC 5.3.1.6
   alpha-D-Ribose 5-phosphate <=> D-Ribulose5-phosphate  (cytosol)
   Genes: NC_011144_1_2223349_2222717

10. sedoheptulose-7-phosphate:D-glyceraldehyde-3-phosphate glycolaldehydetransferase, EC 2.2.1.1
   ribose-5-phosphate + Aminofructose 6-phosphate <=> Sedoheptulose7-phosphate + Iminoerythrose 4-phosphate  (cytosol)
   Genes: NC_011144_1_3618352_3620262
   MetaNetX MNXR110376

11. D-Sedoheptulose-7-phosphate:thiamin diphosphate glycolaldehydetransferase, EC 2.2.1.1
   TPP + Sedoheptulose7-phosphate <=> ribose-5-phosphate + 2-(1,2-Dihydroxyethyl)-TPP  (cytosol)
   Genes: NC_011144_1_3618352_3620262
   MetaNetX MNXR110600

12. D-xylulose-5-phosphate:thiamin diphosphate glycolaldehydetransferase, EC 2.2.1.1
   TPP + D-Xylulose5-phosphate <=> Glyceraldehyde3-phosphate + 2-(1,2-Dihydroxyethyl)-TPP  (cytosol)
   Genes: NC_011144_1_3618352_3620262
   KEGG R06861; MetaNetX MNXR110598

13. Sedoheptulose-7-phosphate:D-glyceraldehyde-3-phosphate glycolaldehyde transferase, EC 2.2.1.1
   Glyceraldehyde3-phosphate + Sedoheptulose7-phosphate <=> D-Xylulose5-phosphate + alpha-D-Ribose 5-phosphate  (cytosol)
   Genes: NC_011144_1_3618352_3620262

14. beta-D-Fructose 6-phosphate:D-glyceraldehyde-3-phosphate glycolaldehyde transferase, EC 2.2.1.1
   Glyceraldehyde3-phosphate + 6-O-phosphonato-beta-D-fructofuranose <=> D-Xylulose5-phosphate + D-Erythrose4-phosphate  (cytosol)
   Genes: NC_011144_1_3618352_3620262

15. sedoheptulose-7-phosphate:D-glyceraldehyde-3-phosphate glycolaldehydetransferase, EC 2.2.1.1
   Aminofructose 6-phosphate + alpha-D-Ribose 5-phosphate <=> Sedoheptulose7-phosphate + Iminoerythrose 4-phosphate  (cytosol)
   Genes: NC_011144_1_3618352_3620262

16. D-Sedoheptulose-7-phosphate:thiamin diphosphate glycolaldehydetransferase, EC 2.2.1.1
   TPP + Sedoheptulose7-phosphate <=> 2-(1,2-Dihydroxyethyl)-TPP + alpha-D-Ribose 5-phosphate  (cytosol)
   Genes: NC_011144_1_3618352_3620262

17. Ribulose Phosphate 3 Epimerase, EC 5.1.3.1
   L-ribulose-5-phosphate <=> L-Xylulose 5-phosphate  (cytosol)
   Genes: NC_011144_1_3961889_3961245

Subsystem: pentose phosphate pathway (non-oxidative branch) II